One subsystem of AGORA 1.03 Bifidobacterium gallicum DSM 20093, a genome-scale metabolic model of Bifidobacterium gallicum DSM 20093: 4 reactions and 2 genes.

- 1D-myo-inositol 1-phosphate(2-) <-> D-Glucose 6-phosphate in the cytosol. Myo-inositol-1-phosphate isomerase, encoded by 561180.4.peg.1221.
- H2O + 1D-myo-inositol 1-phosphate(2-) -> myo-inositol + phosphate in the cytosol. Myo-Inositol 1-Phosphatase (EC 3.1.3.25), encoded by 561180.4.peg.754.
- H2O + 1D-myo-inositol 3-phosphate(2-) -> myo-inositol + phosphate in the cytosol. Myo-Inositol 3-Phosphatase (EC 3.1.3.25), encoded by 561180.4.peg.754.
- H2O + 1D-myo-inositol 4-phosphate(2-) -> myo-inositol + phosphate in the cytosol. Myo-Inositol 4-Phosphatase (EC 3.1.3.25), encoded by 561180.4.peg.754.

Subsystem: Inositol phosphate metabolism